AGORA2 Mycobacterium avium subsp paratuberculosis MAP4: Limonene and pinene degradation
Organism: Mycobacterium avium subsp paratuberculosis MAP4
3 reactions and 5 genes.
Reactions are grouped by the subsystem they have in other AGORA2 strains.

- H2O + Limonene oxide <-> Limonene-1,2-diol in the cytoplasm. limonene-1,2-epoxide hydrolase, encoded by WP_003875205.1 or WP_003876569.1 or MAP4_RS04720.
- cis-2-Methyl-5-isopropylhexa-2,5-dienal + H2O + NAD+ <-> cis-2-Methyl-5-isopropylhexa-2,5-dienoic acid + 2 H+ + NADH in the cytoplasm. cis-2-Methyl-5-isopropylhexa-2,5-dienal dehydrogenase, encoded by MAP4_RS17750 or WP_003877006.1.
- H2O + NAD+ + trans-2-Methyl-5-isopropylhexa-2,5-dienal <-> 2 H+ + NADH + trans-2-Methyl-5-isopropylhexa-2,5-dienoic acid in the cytoplasm. trans-2-Methyl-5-isopropylhexa-2,5-dienal dehydrogenase, encoded by MAP4_RS17750 or WP_003877006.1.